Odoribacter_splanchnicus_1651_6_DSM_20712 (opencobra/cobratoolbox), a genome-scale metabolic model of Odoribacter splanchnicus: subsystems with one or two reactions

Aminobenzoate degradation
1. 4-Nitrophenyl phosphate phosphohydrolase
   H2O + 4-nitrophenyl phosphate(2-) => H+ + phosphate + 4-Hydroxynitrobenzene, p-Nitrophenol  (cytosol)
   Genes: 709991.5.peg.204 or 709991.5.peg.1757 or 709991.5.peg.2723
2. Acylamide aminohydrolase
   H2O + Benzamide => Ammonium + benzoate  (cytosol)
   Genes: 709991.5.peg.452

Phosphonate and phosphinate metabolism
1. 2 aminoethylphosphonate pyruvate transaminase
   pyruvate + 2-Aminoethylphosphonate => L-alanine + Phosphonoacetaldehyde  (cytosol)
   Genes: 709991.5.peg.3248 or 709991.5.peg.3249

Glutathione metabolism
1. alanyl aminopeptidase (cys-gly), EC 3.4.11.1, 3.4.11.2, 3.4.11.23
   H2O + L-cysteinylglycine => Glycine + L-cysteine  (cytosol)
   Genes: (709991.5.peg.1028 or 709991.5.peg.617) or 709991.5.peg.3679 or (709991.5.peg.1547 or 709991.5.peg.2471)
2. Gamma-glutamyltransferase
   L-glutamate(1-) + L-cysteinylglycine => H2O + Reduced glutathione  (cytosol)

Plant polysaccharide degradation
1. arabinotriose arabinosidase
   Arabinotriose + 2 H2O => 3 L-arabinose  (extracellular space)
   Genes: 709991.5.peg.3619 or 709991.5.peg.1955 or 709991.5.peg.1956 or 709991.5.peg.1954
2. sucrose hydrolyzing enzyme, EC 2.4.1.10, 2.4.1.4, 2.4.1.9
   H2O + Sucrose => D-glucose + D-Fructose  (cytosol)
   Genes: 709991.5.peg.284

beta-Alanine metabolism
1. aspartate 1-decarboxylase, EC 4.1.1.11, 4.1.1.15
   H+ + L-aspartate(1-) => CO2 + beta-alanine  (cytosol)
   Genes: 709991.5.peg.2918

Benzoate degradation
1. 4-carboxymuconolactone decarboxylase, EC 4.1.1.44
   H+ + 2-Carboxy-2,5-dihydro-5-oxofuran-2-acetate => CO2 + 5-Oxo-4,5-dihydrofuran-2-acetate  (cytosol)
   Genes: 709991.5.peg.3114

Methane metabolism
1. Coenzyme B:coenzyme M:methanophenazine oxidoreductase
   CoM-S-S-CoB + Dihydromethanophenazine <=> Coenzyme M + Coenzyme B + Methanophenazine  (cytosol)
   Genes: 709991.5.peg.431 or 709991.5.peg.430 or 709991.5.peg.429

Cholesterol metabolism
1. dimethylallyltranstransferase, EC 2.5.1.1
   Dimethylallyl diphosphate + Isopentenyl diphosphate => Diphosphate + Geranyl diphosphate  (cytosol)
   Genes: 709991.5.peg.2843
2. geranyltranstransferase, EC 2.5.1.10
   Isopentenyl diphosphate + Geranyl diphosphate => Diphosphate + Farnesyl diphosphate  (cytosol)
   Genes: 709991.5.peg.2843

tRNA Charging
1. Glutamyl-tRNA synthetase, EC 6.1.1, 6.1.1.17, 6.1.1.24
   L-glutamate(1-) + ATP + tRNA (Glu) => AMP + Diphosphate + L-Glutamyl-tRNA(Glu)  (cytosol)
   Genes: 709991.5.peg.2889

Tetrahydrobiopterin metabolism
1. GTP cyclohydrolase I, EC 3.5.4.16
   H2O + GTP => H+ + 7,8-dihydroneopterin 3'-triphosphate(4-) + Formate  (cytosol)
   Genes: 709991.5.peg.3751

Miscellaneous
1. carboxylic acid dissociation
   H2O + CO2 <=> H+ + Bicarbonate  (cytosol)

Unassigned
1. oxaloacetate decarboxylase, EC 1.1.1.38, 1.1.1.40, 4.1.1.3
   H+ + Oxaloacetate => CO2 + pyruvate  (cytosol)
   Genes: 709991.5.peg.1095 or (709991.5.peg.2200 or 709991.5.peg.1721)
2. ATP:(R)-glycerate 3-phosphotransferase Glycine, serine and threonine metabolism EC:2.7.1.31
   ATP + D-glycerate => H+ + ADP + 3-Phospho-D-glycerate  (cytosol)
   Genes: 709991.5.peg.477

Aminophosphonate Metabolism
1. phosphonoacetaldehyde hydrolase
   H2O + Phosphonoacetaldehyde => phosphate + acetaldehyde  (cytosol)
   Genes: 709991.5.peg.3247

Oxidative phosphorylation
1. inorganic diphosphatase, EC 3.6.1.1
   H2O + Diphosphate => H+ + 2 phosphate  (cytosol)
   Genes: 709991.5.peg.2423

Others
1. NADPH protein-disulfide oxidoreductase
   NADP+ + Protein dithiol <=> H+ + NADPH + Protein disulfide  (cytosol)
   Genes: 709991.5.peg.223 or 709991.5.peg.2034
2. Peptide-methionine thioredoxin-disulfide S-oxidoreductase
   H2O + Oxidized thioredoxin + Peptide-L-methionine <=> Reduced thioredoxin + Peptide-L-methionine (R)-S-oxide  (cytosol)
   Genes: 709991.5.peg.324

ROS detoxification
1. superoxide dismutase, EC 1.15.1.1
   2 H+ + 2 superoxide => O2 + Hydrogen peroxide  (cytosol)
   Genes: 709991.5.peg.2205 or 709991.5.peg.720
2. hydrogen peroxide reductase (thioredoxin), EC 1.11.1.15, 1.11.1.16
   Hydrogen peroxide + Reduced thioredoxin => 2 H2O + Oxidized thioredoxin  (cytosol)
   Genes: 709991.5.peg.601 or 709991.5.peg.3158 or 709991.5.peg.1725